One subsystem of Lactobacillus plantarum strain Nizo2535 (Tjmoutinho/Lactobacillus), a genome-scale metabolic model of Lactiplantibacillus plantarum: 3 reactions and 2 genes.
The model file names no subsystems; reactions are grouped by the subsystem or pathway that their identifiers have in BiGG, VMH, KEGG or MetaCyc, so a group may be only a fragment of its pathway.

reaction | equation | compartment | EC | gene rule | PMID
rxn03366 | H2O + NADP + 5-(2'-Formylethyl)-4,6-dihydroxypicolinate <=> NADPH + 2 H+ + 5-(2'-Carboxyethyl)-4,6-dihydroxypicolinate | cytosol | 1.2.1.- | 1590_._207_._peg_._1416 | -
rxn03365 | H2O + NAD + 5-(2'-Formylethyl)-4,6-dihydroxypicolinate <=> NADH + 2 H+ + 5-(2'-Carboxyethyl)-4,6-dihydroxypicolinate | cytosol | 1.2.1.- | 1590_._207_._peg_._1416 | -
Indole-3-acetamide amidohydrolase | H2O + Indole-3-acetamide => NH3 + Indoleacetate | cytosol | 3.5.1.4 | 1590_._207_._peg_._91 | -

Genes: 1590_._207_._peg_._1416, 1590_._207_._peg_._91

Subsystem: Tryptophan metabolism